One subsystem of KBase model GCF_000242595.2, a genome-scale metabolic model of Spirochaeta africana DSM 8902: 12 reactions and 12 genes.
The model file names no subsystems; reactions are grouped by the subsystem or pathway that their identifiers have in BiGG, VMH, KEGG or MetaCyc, so a group may be only a fragment of its pathway.

1. N-Ribosylnicotinamide:orthophosphate ribosyltransferase, EC 2.4.2.1
   Phosphate + N-Ribosylnicotinamide <-> H+ + Nicotinamide + Ribose 1-phosphate  (cytosol)
   Genes: SPIAF_RS05880

2. Nicotinamide amidohydrolase, EC 3.5.1.19, 3.5.1.4
   H2O + Nicotinamide -> NH3 + Niacin  (cytosol)
   Genes: SPIAF_RS05495

3. Nicotinate D-ribonucleoside:orthophosphate ribosyltransferase, EC 2.4.2.1
   Phosphate + Nicotinate D-ribonucleoside <-> H+ + Niacin + Ribose 1-phosphate  (cytosol)
   Genes: SPIAF_RS05880

4. Nicotinate D-ribonucleotide:diphosphate phosphoribosyltransferase, EC 2.4.2.11
   PPi + Nicotinate ribonucleotide <-> PRPP + Niacin  (cytosol)
   Genes: SPIAF_RS05490

5. Nicotinate-nucleotide:pyrophosphate phosphoribosyltransferase (carboxylating), EC 2.4.2.19
   H+ + PRPP + Quinolinate -> CO2 + PPi + Nicotinate ribonucleotide  (cytosol)
   Genes: SPIAF_RS14055

6. ATP:nicotinamide-nucleotide adenylyltransferase, EC 2.7.7.1, 2.7.7.18
   ATP + Nicotinate ribonucleotide <-> PPi + Deamido-NAD  (cytosol)
   Genes: SPIAF_RS14950

7. Deamido-NAD+:L-glutamine amido-ligase (AMP-forming), EC 6.3.5.1
   H2O + ATP + L-Glutamine + Deamido-NAD -> NAD + PPi + AMP + L-Glutamate + 2 H+  (cytosol)
   Genes: SPIAF_RS13915

8. deamido-NAD+:ammonia ligase (AMP-forming), EC 6.3.1.5, 6.3.5.1
   ATP + NH3 + Deamido-NAD -> NAD + PPi + AMP + 2 H+  (cytosol)
   Genes: SPIAF_RS13915

9. NADPH:NAD+ oxidoreductase (B-specific), EC 1.6.1.1, 1.6.1.2, 1.6.1.3
   NAD + NADPH <-> NADH + NADP  (cytosol)
   Genes: (SPIAF_RS13830 and SPIAF_RS13835) or SPIAF_RS13825

10. ATP:NAD+ 2'-phosphotransferase, EC 2.7.1.23
   ATP + NAD <-> NADP + ADP + H+  (cytosol)
   Genes: SPIAF_RS10555

11. L-aspartate:oxygen oxidoreductase, EC 1.4.3.16
   O2 + L-Aspartate -> H2O2 + H+ + Iminoaspartate  (cytosol)
   Genes: SPIAF_RS14045

12. glycerone phosphate:iminosuccinate alkyltransferase (cyclizing), EC 2.5.1.72
   Glycerone-phosphate + Iminoaspartate -> 2 H2O + Phosphate + Quinolinate  (cytosol)
   Genes: SPIAF_RS14050

Genes: SPIAF_RS14050, SPIAF_RS13915, SPIAF_RS14055, SPIAF_RS05495, SPIAF_RS14950, SPIAF_RS05880, SPIAF_RS13830, SPIAF_RS13835, SPIAF_RS13825, SPIAF_RS05490, SPIAF_RS10555, SPIAF_RS14045

Subsystem: Nicotinate and nicotinamide metabolism